Cardiolipin Biosynthesis CL(a-13:0/i-20:0/i-18:0/i-22:0) (SMP0048065, PW048971)

Organism: Homo sapiens
Category: Disease

Summary:
Cardiolipin (CL) is an important component of the inner mitochondrial membrane where it constitutes about 20% of the total lipid composition. It is essential for the optimal function of numerous enzymes that are involved in mitochondrial energy metabolism. (Wikipedia) Cardiolipin biosynthesis occurs mainly in the mitochondria, but there also exists an alternative synthesis route for CDP-diacylglycerol that takes place in the endoplasmic reticulum. This second route may supplement this pathway. All membrane-localized enzymes are coloured dark green in the image. First, dihydroxyacetone phosphate (or glycerone phosphate) from glycolysis is used by the cytosolic enzyme glycerol-3-phosphate dehydrogenase [NAD(+)] to synthesize sn-glycerol 3-phosphate. Second, the mitochondrial outer membrane enzyme glycerol-3-phosphate acyltransferase esterifies an acyl-group to the sn-1 position of sn-glycerol 3-phosphate to form 1-acyl-sn-glycerol 3-phosphate (lysophosphatidic acid or LPA). Third, the enzyme 1-acyl-sn-glycerol-3-phosphate acyltransferase converts LPA into phosphatidic acid (PA or 1,2-diacyl-sn-glycerol 3-phosphate) by esterifying an acyl-group to the sn-2 position of the glycerol backbone. PA is then transferred to the inner mitochondrial membrane to continue cardiolipin synthesis. Fourth, magnesium-dependent phosphatidate cytidylyltransferase catalyzes the conversion of PA into CDP-diacylglycerol. Fifth, CDP-diacylglycerol--glycerol-3-phosphate 3-phosphatidyltransferase synthesizes phosphatidylglycerophosphate (PGP). Sixth, phosphatidylglycerophosphatase and protein-tyrosine phosphatase dephosphorylates PGP to form phosphatidylglycerol (PG). Last, cardiolipin synthase catalyzes the synthesis of cardiolipin by transferring a phosphatidyl group from a second CDP-diacylglycerol to PG. It requires a divalent metal cation cofactor. Newly synthesized cardiolipins undergo remodeling, a process carried out by the enzyme tafazzin. A mutated tafazzin gene disrupts this post-synthetic remodeling and causes Barth syndrome (BTHS), an X-linked human disease (PMID: 16973164). BTHS patients seem to lack acyl specificity and consequently, many potential cardiolipin species can exist (PMID: 16226238).

Proteins:
Phosphatidate cytidylyltransferase 2 (CDS2, O95674); Cardiolipin synthase (CRLS1, Q9UJA2); CDP-diacylglycerol--glycerol-3-phosphate 3-phosphatidyltransferase, mitochondrial (PGS1, Q32NB8); Glycerol-3-phosphate acyltransferase 1, mitochondrial (GPAM, Q9HCL2); Glycerol-3-phosphate dehydrogenase [NAD(+)], cytoplasmic (GPD1, P21695); Phosphatidylglycerophosphatase and protein-tyrosine phosphatase 1 (PTPMT1, Q8WUK0); 1-acyl-sn-glycerol-3-phosphate acyltransferase epsilon (AGPAT5, Q9NUQ2)

Metabolites:
Anteisotridecanoyl-CoA; CDP-DG(a-13:0/i-20:0); CDP-DG(i-18:0/i-22:0); CL(a-13:0/i-20:0/i-18:0/i-22:0); Coenzyme A; Cytidine monophosphate; Cytidine triphosphate; Dihydroxyacetone phosphate; Glycerol 3-phosphate; Hydrogen Ion; Isoeicosanoyl-CoA; LPA(a-13:0/0:0); NAD; NADH; PA(a-13:0/i-20:0); PG(a-13:0/i-20:0); PGP(a-13:0/i-20:0); Phosphate; Pyrophosphate; Water

Reactions and transport:
1. NADH + Dihydroxyacetone phosphate + Hydrogen Ion => NAD + Glycerol 3-phosphate; catalyst: Glycerol-3-phosphate dehydrogenase [NAD(+)], cytoplasmic (GPD1)
2. Anteisotridecanoyl-CoA + Glycerol 3-phosphate => Coenzyme A + LPA(a-13:0/0:0); catalyst: Glycerol-3-phosphate acyltransferase 1, mitochondrial (GPAM)
3. LPA(a-13:0/0:0) + Isoeicosanoyl-CoA => Coenzyme A + PA(a-13:0/i-20:0); catalyst: 1-acyl-sn-glycerol-3-phosphate acyltransferase epsilon (AGPAT5)
4. Cytidine triphosphate + PA(a-13:0/i-20:0) => CDP-DG(a-13:0/i-20:0) + Pyrophosphate; catalyst: Phosphatidate cytidylyltransferase 2 (CDS2); EC 2.7.7.41
5. CDP-DG(a-13:0/i-20:0) + Glycerol 3-phosphate => Cytidine monophosphate + PGP(a-13:0/i-20:0); catalyst: CDP-diacylglycerol--glycerol-3-phosphate 3-phosphatidyltransferase, mitochondrial (PGS1); EC 2.7.8.5
6. Water + PGP(a-13:0/i-20:0) => PG(a-13:0/i-20:0) + Phosphate; catalyst: Phosphatidylglycerophosphatase and protein-tyrosine phosphatase 1 (PTPMT1)
7. PG(a-13:0/i-20:0) + CDP-DG(i-18:0/i-22:0) => Cytidine monophosphate + CL(a-13:0/i-20:0/i-18:0/i-22:0); catalyst: Cardiolipin synthase (CRLS1)

Linked pathways:
Glycolysis via Dihydroxyacetone phosphate

References:
PMID 16678169, PMID 21173190, PMID 22409430, PMID 18238778, PMID 16460752, PMID 24549054, PMID 7772607, PMID 14702039, PMID 17974005